AGORA2 Staphylococcus aureus HI022: Tyrosine metabolism
Organism: Staphylococcus aureus HI022
3 reactions and 4 genes.

- Nicotinamide adenine dinucleotide + Prephenate -> 3-(4-hydroxyphenyl)pyruvate + Carbon dioxide + Nicotinamide adenine dinucleotide - reduced in the cytosol. prephenate dehydrogenase (EC 1.3.1.12), encoded by 1156999.3.1251_15.peg.
- 2-Oxoglutarate + L-tyrosine <-> 3-(4-hydroxyphenyl)pyruvate + L-glutamate in the cytosol. Tyrosine Transaminase (EC 2.6.1.1, 2.6.1.5, 2.6.1.57, 2.6.1.9), encoded by 1156999.3.1881_21.peg or 1156999.3.683_17.peg.
- Nicotinamide adenine dinucleotide phosphate + Prephenate -> 3-(4-hydroxyphenyl)pyruvate + Carbon dioxide + Nicotinamide adenine dinucleotide phosphate - reduced in the cytosol. PrephenateNADP+ oxidoreductase(decarboxylating) (EC 1.3.1.13), encoded by SW3_RS10305.

Genes: 1156999.3.1251_15.peg, SW3_RS10305, 1156999.3.1881_21.peg, 1156999.3.683_17.peg